One subsystem of 2702.424 (emmamglass/bacterialvaginosis_interactions), a genome-scale metabolic model of Gardnerella vaginalis: 12 reactions and 12 genes.
The model file names no subsystems; reactions are grouped by the subsystem or pathway that their identifiers have in BiGG, VMH, KEGG or MetaCyc, so a group may be only a fragment of its pathway.
The model names genes by KEGG entries, such as bbp:BBPR_1529. These are probably homologs, not this organism's own genes.

1. chitobiose N-acetylglucosaminohydrolase, EC 3.2.1.52
   Chitobiose + H2O ⇌ 2 N-Acetyl-beta-D-glucosamine  (cytosol)
   Genes: bbp:BBPR_1529 or vig:BKP57_05100 or rim:ROI_35740

2. N-Acetyl-D-glucosamine-6-phosphate amidohydrolase, EC 3.5.1.25
   N-Acetyl-D-glucosamine 6-phosphate + H2O ⇌ Acetate + D-Glucosamine phosphate  (cytosol)
   Genes: gvg:HMPREF0421_20182

3. Phosphoglucosamine Mutase, EC 5.4.2.10
   D-Glucosamine phosphate ⇌ D-Glucosamine1-phosphate  (cytosol)
   Genes: gva:HMPREF0424_1148

4. Glucosamine-1-Phosphate N-Acetyltransferase, EC 2.3.1.157
   Acetyl-CoA + D-Glucosamine1-phosphate → CoA + H+ + N-Acetyl-D-glucosamine1-phosphate  (cytosol)
   Genes: gva:HMPREF0424_1013

5. Udp-N-Acetylglucosamine Diphosphorylase, EC 2.7.7.23
   N-Acetyl-D-glucosamine1-phosphate + UTP ⇌ PPi + UDP-N-acetylglucosamine  (cytosol)
   Genes: gva:HMPREF0424_1013

6. Phosphoenolpyruvate:Udp-N-Acetyl-D-Glucosamine 1-Carboxyvinyl-Transferase, EC 2.5.1.7
   UDP-N-acetylglucosamine + Phosphoenolpyruvate → UDP-N-acetylglucosamine enolpyruvate + Phosphate  (cytosol)
   Genes: bcv:Bcav_3260 or gva:HMPREF0424_0206

7. UDP-N-acetylmuramate:NADP+ oxidoreductase, EC 1.1.1.158, 1.3.1.98
   NADP + UDP-MurNAc ⇌ NADPH + H+ + UDP-N-acetylglucosamine enolpyruvate  (cytosol)
   Genes: gva:HMPREF0424_0240

8. UDP-N-acetylmuramate:NADP+ oxidoreductase, EC 1.1.1.158, 1.3.1.98
   UDP-MurNAc + NAD ⇌ NADH + H+ + UDP-N-acetylglucosamine enolpyruvate  (cytosol)
   Genes: gva:HMPREF0424_0240

9. UDP-N-acetyl-D-glucosamine 2-epimerase, EC 5.1.3.14
   UDP-N-acetylglucosamine ⇌ UDP-N-acetyl-D-mannosamine  (cytosol)

10. D-Glucosamine-6-Phosphate Aminohydrolase (Ketol Isomerizing), EC 3.5.99.6
   H2O + D-Glucosamine phosphate ⇌ NH3 + 6-O-phosphonato-beta-D-fructofuranose  (cytosol)
   Genes: gvh:HMPREF9231_0060

11. Udp-4-Deoxy-4-Formamido-L-Arabinose:Undecaprenyl-Phosphate 4-Deoxy-4-Formamido-L-Arabinosyltransferase, EC 2.4.2.-, 2.7.8.30
   UDP-L-Ara4FN + H+ + Undecaprenylphosphate ⇌ Undecaprenyl phosphate alpha-L-Ara4FN + UDP  (cytosol)
   Genes: dao:Desac_2864

12. N-Acetyl-D-glucosamine 6-phosphate 2-epimerase, EC 5.1.3.9
   N-Acetyl-D-glucosamine 6-phosphate ⇌ N-Acetylmannosamine 6-phosphate  (cytosol)
   Genes: gvg:HMPREF0421_20175

Subsystem: Amino sugar and nucleotide sugar metabolism